Alanine and aspartate metabolism in Escherichia coli KTE108
Subsystem of AGORA2 Escherichia coli KTE108, a genome-scale metabolic model of Escherichia coli KTE108, version 2.01. It holds 12 reactions and 16 genes.

1. Alanine Racemase, EC 5.1.1.1
   L-alanine <-> D-alanine  (cytosol)
   Genes: 1182704.3.1364.peg or 1182704.3.2942.peg

2. D-alanine--D-alanine ligase (EC 6.3.2.4)
   2 D-alanine + ATP -> ADP + D-Alanyl-D-alanine + H+ + phosphate  (cytosol)

3. D-Amino acid dehydrogenase, EC 1.4.99.1
   D-alanine + FAD + H2O -> FADH2 + Ammonium + Pyruvate  (cytosol)
   Genes: WP_001266908.1 or A1WU_RS10110

4. N-Acetyl-L-Aspartate Amidohydrolase, EC 3.5.1.15
   N-acetyl-L-aspartate(2-) + H2O -> Acetate + L-aspartate  (cytosol)
   Genes: A1WU_RS06780

5. Argininosuccinate Synthase, EC 6.3.4.5
   L-aspartate + ATP + L-citrulline -> AMP + N(omega)-(L-Arginino)succinate + H+ + Diphosphate  (cytosol)
   Genes: 1182704.3.323_23.peg

6. Argininosuccinate Lyase, EC 4.3.2.1
   N(omega)-(L-Arginino)succinate <-> L-arginine + Fumarate  (cytosol)
   Genes: 1182704.3.1274_26.peg or 1182704.3.2908_25.peg

7. Asparagine Synthase (Glutamine-Hydrolysing), EC 6.3.5.4
   L-aspartate + ATP + L-glutamine + H2O -> AMP + L-asparagine + L-glutamate + H+ + Diphosphate  (cytosol)
   Genes: 1182704.3.2405_11.peg

8. L Aspartate ammonia ligase ADP forming
   L-aspartate + ATP + Ammonium <-> ADP + L-asparagine + H+ + phosphate  (cytosol)
   Genes: A1WU_RS23415

9. L-Asparagine Amidohydrolase / Cyanoamino Acid Metabolism / Nitrogen Metabolism Ec:3.5.1.1 Ec:3.5.1.38
   L-asparagine + H2O -> L-aspartate + Ammonium  (cytosol)
   Genes: 1182704.3.3660_16.peg or 1182704.3.5086_15.peg

10. asparagine synthetase, EC 6.3.1.1
   L-aspartate + ATP + Ammonium -> AMP + L-asparagine + H+ + Diphosphate  (cytosol)
   Genes: 1182704.3.1020.peg

11. L-aspartase, EC 4.3.1.1
   L-aspartate -> Fumarate + Ammonium  (cytosol)
   Genes: WP_001385092.1 or A1WU_RS17020

12. Aspartate Transaminase, EC 2.6.1.1
   2-Oxoglutarate + L-aspartate <-> L-glutamate + Oxaloacetate  (cytosol)
   Genes: 1182704.3.2695.peg

Genes: 1182704.3.1364.peg, 1182704.3.2942.peg, 1182704.3.1274_26.peg, 1182704.3.2908_25.peg, 1182704.3.323_23.peg, 1182704.3.2405_11.peg, 1182704.3.1020.peg, A1WU_RS23415, WP_001385092.1, A1WU_RS17020, 1182704.3.2695.peg, WP_001266908.1, A1WU_RS10110, A1WU_RS06780, 1182704.3.3660_16.peg, 1182704.3.5086_15.peg